A KEGG organism pathway
Organism: Syntrophus aciditrophicus (Prokaryotes > Bacteria > Thermodesulfobacteriota > Syntrophus)
Genes are placed on KEGG's reference pathway by orthology. The organism may not use every step.

Reaction sequence 1
Step 1: D-Fructose 6-phosphate => D-Glucosamine 6-phosphate. L-Glutamine + D-Fructose 6-phosphate <=> L-Glutamate + D-Glucosamine 6-phosphate (R00768, EC 2.6.1.16). Catalysed by glutamine---fructose-6-phosphate transaminase (isomerizing): SYN_01896, SYN_02923.
Step 2: D-Glucosamine 6-phosphate => alpha-D-Glucosamine 1-phosphate. alpha-D-Glucosamine 1-phosphate <=> D-Glucosamine 6-phosphate (R02060, EC 5.4.2.10). Catalysed by phosphoglucosamine mutase: SYN_02959.
Step 3: alpha-D-Glucosamine 1-phosphate => N-Acetyl-alpha-D-glucosamine 1-phosphate. Acetyl-CoA + alpha-D-Glucosamine 1-phosphate <=> CoA + N-Acetyl-alpha-D-glucosamine 1-phosphate (R05332, EC 2.3.1.157). Catalysed by bifunctional UDP-N-acetylglucosamine pyrophosphorylase / glucosamine-1-phosphate N-acetyltransferase: SYN_02960.
Step 4: N-Acetyl-alpha-D-glucosamine 1-phosphate => UDP-N-acetyl-alpha-D-glucosamine. UTP + N-Acetyl-alpha-D-glucosamine 1-phosphate <=> Diphosphate + UDP-N-acetyl-alpha-D-glucosamine (R00416, EC 2.7.7.23). Catalysed by bifunctional UDP-N-acetylglucosamine pyrophosphorylase / glucosamine-1-phosphate N-acetyltransferase: SYN_02960; UDP-N-acetylglucosamine pyrophosphorylase: SYN_02437.
Step 5: UDP-N-acetyl-alpha-D-glucosamine => UDP-N-acetyl-3-(1-carboxyvinyl)-D-glucosamine. Phosphoenolpyruvate + UDP-N-acetyl-alpha-D-glucosamine <=> UDP-N-acetyl-3-(1-carboxyvinyl)-D-glucosamine + Orthophosphate (R00660, EC 2.5.1.7). Catalysed by UDP-N-acetylglucosamine 1-carboxyvinyltransferase: SYN_01793.
Step 6: UDP-N-acetyl-3-(1-carboxyvinyl)-D-glucosamine => UDP-N-acetylmuramate. UDP-N-acetylmuramate + NAD+ <=> UDP-N-acetyl-3-(1-carboxyvinyl)-D-glucosamine + NADH + H+ (R03191, EC 1.3.1.98). Catalysed by UDP-N-acetylmuramate dehydrogenase: SYN_01748. Alternatively: UDP-N-acetylmuramate + NADP+ <=> UDP-N-acetyl-3-(1-carboxyvinyl)-D-glucosamine + NADPH + H+ (R03192, EC 1.3.1.98). Catalysed by UDP-N-acetylmuramate dehydrogenase: SYN_01748.

Reaction sequence 2
Step 1: D-Fructose 6-phosphate <=> D-Mannose 6-phosphate. D-Mannose 6-phosphate <=> D-Fructose 6-phosphate (R00772, EC 5.3.1.8). Catalysed by mannose-1-phosphate guanylyltransferase / mannose-6-phosphate isomerase: SYN_03119.
Step 2: D-Mannose 6-phosphate <=> D-Mannose 1-phosphate (R01818, EC 5.4.2.8). Catalysed by phosphomannomutase / phosphoglucomutase: SYN_00938.
Step 3: D-Mannose 1-phosphate => GDP-mannose. GTP + D-Mannose 1-phosphate <=> Diphosphate + GDP-mannose (R00885, EC 2.7.7.13). Catalysed by mannose-1-phosphate guanylyltransferase: SYN_02903; mannose-1-phosphate guanylyltransferase: SYN_01031; mannose-1-phosphate guanylyltransferase / mannose-6-phosphate isomerase: SYN_03119.
Step 4: GDP-mannose => GDP-4-dehydro-6-deoxy-D-mannose. GDP-mannose <=> GDP-4-dehydro-6-deoxy-D-mannose + H2O (R00888, EC 4.2.1.47). Catalysed by GDPmannose 4,6-dehydratase: SYN_00584.
Step 5: GDP-4-dehydro-6-deoxy-D-mannose => GDP-4-amino-4,6-dideoxy-alpha-D-mannose. GDP-4-amino-4,6-dideoxy-alpha-D-mannose + 2-Oxoglutarate <=> GDP-4-dehydro-6-deoxy-D-mannose + L-Glutamate (R10460, EC 2.6.1.102). Catalysed by perosamine synthetase: SYN_00827.

Reaction sequence 3
Step 1: D-Ribulose 5-phosphate => D-Arabinose 5-phosphate. D-Arabinose 5-phosphate <=> D-Ribulose 5-phosphate (R01530, EC 5.3.1.13). Catalysed by arabinose-5-phosphate isomerase: SYN_00471.
Step 2: D-Arabinose 5-phosphate => 3-Deoxy-D-manno-octulosonate 8-phosphate. 3-Deoxy-D-manno-octulosonate 8-phosphate + Orthophosphate <=> Phosphoenolpyruvate + D-Arabinose 5-phosphate + H2O (R03254, EC 2.5.1.55). Catalysed by 2-dehydro-3-deoxyphosphooctonate aldolase (KDO 8-P synthase): SYN_00950.
Step 3: 3-Deoxy-D-manno-octulosonate 8-phosphate => 3-Deoxy-D-manno-octulosonate. 3-Deoxy-D-manno-octulosonate 8-phosphate + H2O <=> 3-Deoxy-D-manno-octulosonate + Orthophosphate (R03350, EC 3.1.3.45). Catalysed by 3-deoxy-D-manno-octulosonate 8-phosphate phosphatase (KDO 8-P phosphatase): SYN_00949.
Step 4: 3-Deoxy-D-manno-octulosonate => CMP-3-deoxy-D-manno-octulosonate. CTP + 3-Deoxy-D-manno-octulosonate <=> Diphosphate + CMP-3-deoxy-D-manno-octulosonate (R03351, EC 2.7.7.38). Catalysed by 3-deoxy-manno-octulosonate cytidylyltransferase (CMP-KDO synthetase): SYN_02057.

Reaction sequence 4
Step 1: D-Glucose 1-phosphate => dTDP-glucose. dTTP + D-Glucose 1-phosphate <=> Diphosphate + dTDP-glucose (R02328, EC 2.7.7.24). Catalysed by glucose-1-phosphate thymidylyltransferase: SYN_02647.
Step 2: dTDP-glucose => dTDP-4-oxo-6-deoxy-D-glucose. dTDP-glucose <=> dTDP-4-oxo-6-deoxy-D-glucose + H2O (R06513, EC 4.2.1.46). Catalysed by dTDP-glucose 4,6-dehydratase: SYN_02866.
Step 3: dTDP-4-oxo-6-deoxy-D-glucose <=> dTDP-4-dehydro-beta-L-rhamnose (R06514, EC 5.1.3.13). Catalysed by dTDP-4-dehydrorhamnose 3,5-epimerase: SYN_00576, SYN_02650.
Step 4: dTDP-4-dehydro-beta-L-rhamnose => dTDP-L-rhamnose. dTDP-L-rhamnose + NADP+ <=> dTDP-4-dehydro-beta-L-rhamnose + NADPH + H+ (R02777, EC 1.1.1.133). Catalysed by dTDP-4-dehydrorhamnose reductase: SYN_01394.

Reaction sequence 5
Step 1: UDP-glucose => UDP-glucuronate. UDP-glucose + H2O + 2 NAD+ <=> UDP-glucuronate + 2 NADH + 2 H+ (R00286, EC 1.1.1.22). Catalysed by UDPglucose 6-dehydrogenase: SYN_00532.
Step 2: UDP-glucuronate <=> UDP-D-galacturonate (R01385, EC 5.1.3.6). Catalysed by UDP-glucuronate 4-epimerase: SYN_01112.

Reaction sequence 6 (genes listed for only part of it)
Step 1: alpha-D-Glucose => alpha-D-Glucose 6-phosphate. ATP + alpha-D-Glucose <=> ADP + alpha-D-Glucose 6-phosphate (R01786, EC 2.7.1.2). Catalysed by glucokinase: SYN_02951.
Step 2: alpha-D-Glucose 6-phosphate => D-Glucose 1-phosphate. D-Glucose 1-phosphate <=> alpha-D-Glucose 6-phosphate (R00959, EC 5.4.2.2). Catalysed by phosphoglucomutase: SYN_01343; phosphomannomutase / phosphoglucomutase: SYN_00938.
Step 3: D-Glucose 1-phosphate => UDP-glucose. Reaction R00289. No gene is listed for this step.

Reaction sequence 7 (genes listed for only part of it)
Step 1: D-Glucose 1-phosphate => CDP-glucose. CTP + D-Glucose 1-phosphate <=> Diphosphate + CDP-glucose (R00956, EC 2.7.7.33). Catalysed by glucose-1-phosphate cytidylyltransferase: SYN_02649.
Step 2: CDP-glucose => CDP-4-dehydro-6-deoxy-D-glucose. CDP-glucose <=> CDP-4-dehydro-6-deoxy-D-glucose + H2O (R02426, EC 4.2.1.45). Catalysed by CDP-glucose 4,6-dehydratase: SYN_02648.
Step 3: CDP-4-dehydro-6-deoxy-D-glucose => CDP-4-dehydro-3,6-dideoxy-D-glucose. Reaction R03391 or R03392. No gene is listed for this step.
Step 4: CDP-4-dehydro-3,6-dideoxy-D-glucose => CDP-abequose. Reaction R08711. No gene is listed for this step.

Reaction sequence 8 (genes listed for only part of it)
Step 1: UDP-N-acetyl-alpha-D-glucosamine => UDP-N-acetyl-2-amino-2-deoxy-D-glucuronate. UDP-N-acetyl-alpha-D-glucosamine + 2 NAD+ + H2O <=> UDP-N-acetyl-2-amino-2-deoxy-D-glucuronate + 2 NADH + 2 H+ (R00421, EC 1.1.1.136). Catalysed by UDP-N-acetyl-D-glucosamine/UDP-N-acetyl-D-galactosamine dehydrogenase: SYN_01113.
Step 2: UDP-N-acetyl-2-amino-2-deoxy-D-glucuronate <=> UDP-N-acetyl-D-galactosaminuronic acid. Reaction R08706. No gene is listed for this step.
Step 3: From the substrate of step 1: UDP-N-acetyl-alpha-D-glucosamine <=> UDP-N-acetyl-D-galactosamine. Reaction R00418. No gene is listed for this step.
Step 4: UDP-N-acetyl-D-galactosamine => UDP-N-acetyl-D-galactosaminuronic acid. UDP-N-acetyl-D-galactosamine + 2 NAD+ + H2O <=> UDP-N-acetyl-D-galactosaminuronic acid + 2 NADH + 2 H+ (R06894, EC 1.1.1.-). Catalysed by UDP-N-acetyl-D-glucosamine/UDP-N-acetyl-D-galactosamine dehydrogenase: SYN_01113.

Further reactions
  Sedoheptulose 7-phosphate <=> D-glycero-beta-D-manno-Heptose 7-phosphate (R05645, EC 5.3.1.28). Catalysed by D-sedoheptulose 7-phosphate isomerase: SYN_01980.
  UDP-2-acetamido-2-deoxy-alpha-D-ribo-hex-3-uluronate => UDP-2-acetamido-3-amino-2,3-dideoxy-alpha-D-glucuronate. UDP-2-acetamido-2-deoxy-alpha-D-ribo-hex-3-uluronate + L-Glutamate <=> UDP-2-acetamido-3-amino-2,3-dideoxy-alpha-D-glucuronate + 2-Oxoglutarate (R10141, EC 2.6.1.98). Catalysed by UDP-2-acetamido-2-deoxy-ribo-hexuluronate aminotransferase: SYN_02671.
  Sedoheptulose 7-phosphate <=> D-glycero-alpha-D-manno-Heptose 7-phosphate (R09769, EC 5.3.1.28). Catalysed by D-sedoheptulose 7-phosphate isomerase: SYN_01980.
  N-Acetylmuramate => N-Acetylmuramic acid alpha-1-phosphate. N-Acetylmuramate + ATP <=> N-Acetylmuramic acid alpha-1-phosphate + ADP (R11024, EC 2.7.1.221). Catalysed by N-acetylmuramate 1-kinase: SYN_02902.
  UDP-glucuronate => UDP-D-xylose. UDP-glucuronate <=> UDP-D-xylose + CO2 (R01384, EC 4.1.1.35). Catalysed by UDP-glucuronate decarboxylase: SYN_00531.
  GDP-4-dehydro-6-deoxy-D-mannose => GDP-L-fucose. GDP-L-fucose + NADP+ <=> GDP-4-dehydro-6-deoxy-D-mannose + NADPH + H+ (R05692, EC 1.1.1.271). Catalysed by GDP-L-fucose synthase: SYN_00585.
  UDP-N-acetyl-alpha-D-glucosamine <=> UDP-N-acetyl-D-mannosamine (R00420, EC 5.1.3.14). Catalysed by UDP-N-acetylglucosamine 2-epimerase (non-hydrolysing): SYN_02683.
  UDP-glucose <=> UDP-alpha-D-galactose (R00291, EC 5.1.3.2). Catalysed by UDP-glucose 4-epimerase: SYN_01125, SYN_02661.
  alpha-D-Glucose 6-phosphate <=> D-Fructose 6-phosphate (R13199, EC 5.3.1.9). Catalysed by glucose-6-phosphate isomerase: SYN_02950.
  N-Acetyl-D-glucosamine => N-Acetyl-alpha-D-glucosamine 1-phosphate. N-Acetyl-D-glucosamine + ATP <=> N-Acetyl-alpha-D-glucosamine 1-phosphate + ADP (R08968, EC 2.7.1.162, 2.7.1.-). Catalysed by N-acetylmuramate 1-kinase: SYN_02902.

Name of this pathway: Biosynthesis of nucleotide sugars - Syntrophus aciditrophicus
KEGG pathway sat01250
Class: Pathway map

Modules complete in this genome
  CMP-KDO biosynthesis, ribulose-5P => CMP-KDO (M00063)
  dTDP-L-Rha biosynthesis, Glc-1P => dTDP-L-Rha (M00793)
  UDP-GlcNAc biosynthesis, prokaryotes, Fru-6P => UDP-GlcNAc (M00909)
  UDP-MurNAc biosynthesis, Fru-6P => UDP-MurNAc (M00995)
  GDP-L-Fuc biosynthesis, GDP-Man => GDP-L-Fuc (M01016)
  UDP-GlcA/GalA biosynthesis, UDP-Glc => UDP-GlcA => UDP-GalA (M00999)
  GDP-D-Rha4N biosynthesis, Fru-6P => GDP-D-Rha4N (M01006)
  GDP-Man biosynthesis, Fru-6P => GDP-Man (M01000)
